Cardiolipin Biosynthesis CL(14:1(9Z)/14:1(9Z)/18:1(9Z)/26:0) (SMP0009822, PW010680)

Organism: Saccharomyces cerevisiae
Category: Metabolite Pathway / Metabolic

Summary
The biosynthesis of cardiolipin (CL) begins in the endoplasmic reticulum. Glycerone phosphate interacts with an NADPH resulting in the release of NADP and glycerol 3-phosphate. Glycerol 3-phosphate reacts with glycerol-3-phosphate O-acyltransferase resulting in the release of 1-acyl-sn-glycerol 3-phosphate (lysophosphatidic acid or LysoPA). The resulting compound reacts with an acyl-CoA via lysophosphatidate acyltransferase, resulting in the release of a phosphatidic acid (PA or 1,2-diacyl-sn-glycerol 3-phosphate). Phosphatidic acid is transported to the mitochondrial outer membrane. Once in, it gets transported into the mitochondrial inner membrane. The phosphatidic acid reacts with cytidine triphosphate through a phosphatidate cytidyltransferase resulting in the release of a CDP-diacylglycerol (CDP-DG). The resulting compound reacts with a glycerol 3-phosphate through a CDP-diacylglycerol-glycerol-3-phosphate 3-phosphatidyltransferase resulting in the release of cytidine monophosphate and phosphatidylglycerophosphate (PGP). PGP reacts with phosphatidylglycerophosphatase GEP4 resulting in the release of phosphatidylglycerol (PG). PG reacts with a CDP-DG through a cardiolipin synthase resulting in the release of CL and cytidine monophosphate. Cardiolipin remodelling begins with the removal of an acyl chain to form 1-monolysocardiolipin (1-MLCL) via the lipase Cld1p. This is followed by the enzyme Taz1p transferring an acyl chain from a phospholipid (e.g. phosphatidylcholine) to reform cardiolipin.

Proteins
Glycerol-3-phosphate O-acyltransferase 2 (GPT2, P36148); Glycerol-3-phosphate O-acyltransferase 1 (SCT1, P32784); acyl-CoA:lyso-phospholipid acyltransferase (ALE1, Q08548); Probable 1-acyl-sn-glycerol-3-phosphate acyltransferase (SLC1, P33333); Lipase 4 (TGL4, P36165); Lysophosphatidic acid:oleoyl-CoA acyltransferase 1 (LOA1, Q06508); Lipase 5 (TGL5, Q12043); CDP-diacylglycerol--glycerol-3-phosphate 3-phosphatidyltransferase (PGS1, P25578); Phosphatidate cytidylyltransferase, mitochondrial (TAM41, P53230); Phosphatidylglycerophosphatase GEP4, mitochondrial (GEP4, P38812); Protein UPS1, mitochondrial (UPS1, Q05776); Mitochondrial distribution and morphology protein 34 (MDM34, P53083); Phosphatidate cytidylyltransferase (CDS1, P38221); Mitochondrial distribution and morphology protein 35 (MDM35, O60200); Maintenance of mitochondrial morphology protein 1 (MMM1, P41800); Mitochondrial distribution and morphology protein 10 (MDM10, P18409); Mitochondrial distribution and morphology protein 12 (MDM12, Q92328); Cardiolipin synthase (CMP-forming) (CRD1, Q07560); lipase Cldp1 (CENPK1137D_3078, N1P9W4); transacylase Taz1p (CENPK1137D_1833, N1NWI7)

Metabolites
(2E)-Hexadecenoyl-CoA; 1-MLCL(0:0/16:0/16:0/16:0); 1-palmitoylglycerol 3-phosphate; 2-MLCL(16:0/16:0/16:0/0:0); CDP-DG(14:1(9Z)/14:1(9Z)); CDP-DG(18:1(9Z)/26:0); CL(14:1(9Z)/14:1(9Z)/18:1(9Z)/26:0); Coenzyme A; Cytidine monophosphate; Cytidine triphosphate; Glycerol 3-phosphate; Glycerone phosphate; Hydrogen Ion; NADP; NADPH; PA(14:1(9Z)/14:1(9Z)); PG(16:0/16:0); PGP(16:0/16:0); Palmityl-CoA; Phosphate; Pyrophosphate; Water

Reactions
1. Hydrogen Ion + Glycerone phosphate + NADPH => NADP + Glycerol 3-phosphate
2. (2E)-Hexadecenoyl-CoA + Glycerol 3-phosphate => Coenzyme A + 1-palmitoylglycerol 3-phosphate; enzyme: Glycerol-3-phosphate O-acyltransferase (GPT2, SCT1)
3. Palmityl-CoA + 1-palmitoylglycerol 3-phosphate => Coenzyme A + PA(14:1(9Z)/14:1(9Z)); enzyme: oleoyl-CoA: lysophosphatidate acyltransferase (LOA1, ALE1, TGL4, SLC1, TGL5)
4. Transport: PA(14:1(9Z)/14:1(9Z)) [Mitochondrial Outer Membrane] => PA(14:1(9Z)/14:1(9Z)) [Inner Membrane]; transporter: Ups1/Mdm35p heterodimer (UPS1, MDM35)
5. Transport: PA(14:1(9Z)/14:1(9Z)) [Endoplasmic Reticulum] => PA(14:1(9Z)/14:1(9Z)) [Mitochondrial Outer Membrane]; transporter: ERMES COMPLEX (MMM1, MDM12, MDM10, MDM34)
6. Cytidine triphosphate + Hydrogen Ion + PA(14:1(9Z)/14:1(9Z)) => CDP-DG(14:1(9Z)/14:1(9Z)) + Pyrophosphate; enzyme: Phosphatidate cytidylyltransferase (CDS1, TAM41); EC 2.7.7.41
7. CDP-DG(14:1(9Z)/14:1(9Z)) + Glycerol 3-phosphate => Cytidine monophosphate + PGP(16:0/16:0) + Hydrogen Ion; enzyme: CDP-diacylglycerol--glycerol-3-phosphate 3-phosphatidyltransferase (PGS1); EC 2.7.8.5
8. Water + PGP(16:0/16:0) => PG(16:0/16:0) + Phosphate; enzyme: Phosphatidylglycerophosphatase GEP4, mitochondrial (GEP4); EC 3.1.3.27
9. PG(16:0/16:0) + CDP-DG(18:1(9Z)/26:0) => Cytidine monophosphate + Hydrogen Ion + CL(14:1(9Z)/14:1(9Z)/18:1(9Z)/26:0); enzyme: Cardiolipin synthase (CMP-forming) (CRD1); EC 2.7.8.41
10. CL(14:1(9Z)/14:1(9Z)/18:1(9Z)/26:0) => CL(14:1(9Z)/14:1(9Z)/18:1(9Z)/26:0) (the change is not specified)
11. CL(14:1(9Z)/14:1(9Z)/18:1(9Z)/26:0) => 1-MLCL(0:0/16:0/16:0/16:0); enzyme: lipase Cldp1 (CENPK1137D_3078)
12. 1-MLCL(0:0/16:0/16:0/16:0) => 2-MLCL(16:0/16:0/16:0/0:0)
13. 2-MLCL(16:0/16:0/16:0/0:0) => 2-MLCL(16:0/16:0/16:0/0:0) (the change is not specified)
14. 2-MLCL(16:0/16:0/16:0/0:0) => CL(14:1(9Z)/14:1(9Z)/18:1(9Z)/26:0); enzyme: transacylase Taz1p (CENPK1137D_1833)

References
PMID 8196651, PMID 7961476, PMID 15210723, PMID 7476212, PMID 8789261, PMID 9169874, PMID 11544256, PMID 8196765, PMID 24374639, PMID 7608137, PMID 1332308, PMID 8972579, PMID 8203164